A KEGG organism pathway
Organism: Enterococcus montenegrensis (Prokaryotes > Bacteria > Bacilli > Enterococcus)
Genes are placed on KEGG's reference pathway by orthology. The organism may not use every step.
Only part of this genome's gene assignments is listed here. (part 4 of 5)

[Further reactions]
* (S)-Methylmalonate semialdehyde <=> Methylmalonate. (S)-Methylmalonate semialdehyde + NAD+ + H2O <=> Methylmalonate + NADH + H+ (R03869, EC 1.2.1.3). Catalysed by aldehyde dehydrogenase (NAD+): P3T75_01045.
* 2-Phenylacetamide <=> Phenylacetic acid. 2-Phenylacetamide + H2O <=> Phenylacetic acid + Ammonia (R02540, EC 3.5.1.4). Catalysed by amidase: P3T75_03860.
* Mandelonitrile <=> Prunasin. Prunasin + H2O <=> Mandelonitrile + D-Glucose (R02558, EC 3.2.1.21). Catalysed by beta-glucosidase: P3T75_09745, bglX (P3T75_13295).
* Prunasin <=> Amygdalin. Prunasin + D-Glucose <=> Amygdalin + H2O (R02985, EC 3.2.1.21). Catalysed by beta-glucosidase: P3T75_09745, bglX.
* Isoquercitrin <=> Rutin. Rutin + H2O <=> Isoquercitrin + beta-L-Rhamnose (R13063, EC 3.2.1.40). Catalysed by alpha-L-rhamnosidase: P3T75_05235.
* Quercetin <=> Isoquercitrin. Isoquercitrin + H2O <=> Quercetin + beta-D-Glucose (R13065, EC 3.2.1.21). Catalysed by beta-glucosidase: P3T75_09745, bglX.
* Glycerone phosphate <=> Methylglyoxal. Glycerone phosphate <=> Methylglyoxal + Orthophosphate (R01016, EC 4.2.3.3). Catalysed by methylglyoxal synthase: mgsA (P3T75_01850).
* GTP <=> Guanosine 3'-diphosphate 5'-triphosphate. ATP + GTP <=> AMP + Guanosine 3'-diphosphate 5'-triphosphate (R00429, EC 2.7.6.5). Catalysed by GTP diphosphokinase / guanosine-3',5'-bis(diphosphate) 3'-diphosphatase: P3T75_11630; GTP pyrophosphokinase: P3T75_02995.
* Guanosine 3',5'-bis(diphosphate) <=> GDP. Guanosine 3',5'-bis(diphosphate) + H2O <=> GDP + Diphosphate (R00336, EC 3.1.7.2). Catalysed by GTP diphosphokinase / guanosine-3',5'-bis(diphosphate) 3'-diphosphatase: P3T75_11630.
* GDP <=> GTP. GTP + Pyruvate <=> GDP + Phosphoenolpyruvate (R00430, EC 2.7.1.40). Catalysed by pyruvate kinase: pyk.
* Guanine <=> GMP. GMP + Diphosphate <=> Guanine + 5-Phospho-alpha-D-ribose 1-diphosphate (R01229, EC 2.4.2.22, 2.4.2.8). Catalysed by hypoxanthine phosphoribosyltransferase: hpt (P3T75_12240); xanthine phosphoribosyltransferase: P3T75_05670.
* Xanthine <=> Xanthosine 5'-phosphate. Xanthosine 5'-phosphate + Diphosphate <=> Xanthine + 5-Phospho-alpha-D-ribose 1-diphosphate (R02142, EC 2.4.2.22, 2.4.2.8). Catalysed by hypoxanthine phosphoribosyltransferase: hpt; xanthine phosphoribosyltransferase: P3T75_05670.
* Xanthosine <=> Xanthine. Xanthosine + Orthophosphate <=> Xanthine + alpha-D-Ribose 1-phosphate (R02297, EC 2.4.2.1). Catalysed by purine-nucleoside phosphorylase: P3T75_01255; purine-nucleoside phosphorylase: deoD.
* Deoxyguanosine <=> Guanine. Deoxyguanosine + Orthophosphate <=> Guanine + 2-Deoxy-D-ribose 1-phosphate (R01969, EC 2.4.2.1). Catalysed by purine-nucleoside phosphorylase: P3T75_01255; purine-nucleoside phosphorylase: deoD.
* GTP <=> dGTP. GTP + Formate <=> dGTP + CO2 + H2O (R11633, EC 1.1.98.6). Catalysed by ribonucleoside-triphosphate reductase (formate): nrdD (P3T75_09370).
* Dihydrofolate <=> Folate. Dihydrofolate + NAD+ <=> Folate + NADH + H+ (R02235, EC 1.5.1.3). Catalysed by dihydrofolate reductase: P3T75_08280.
* Folate <=> Tetrahydrofolate. Tetrahydrofolate + 2 NAD+ <=> Folate + 2 NADH + 2 H+ (R00937, EC 1.5.1.3). Catalysed by dihydrofolate reductase: P3T75_08280.
* Tetrahydrofolate <=> Folinic acid. Folinic acid + L-Glutamate <=> Tetrahydrofolate + N-Formyl-L-glutamate (R03189, EC 2.1.2.5). Catalysed by glutamate formiminotransferase / 5-formyltetrahydrofolate cyclo-ligase: ftcD.
* Folinic acid <=> 5,10-Methenyltetrahydrofolate. ATP + Folinic acid + H+ <=> ADP + Orthophosphate + 5,10-Methenyltetrahydrofolate (R02301, EC 6.3.3.2). Catalysed by glutamate formiminotransferase / 5-formyltetrahydrofolate cyclo-ligase: ftcD; 5-formyltetrahydrofolate cyclo-ligase: P3T75_07970.
* Tetrahydrofolate <=> 10-Formyltetrahydrofolate. L-Methionyl-tRNA + 10-Formyltetrahydrofolate <=> Tetrahydrofolate + N-Formylmethionyl-tRNA (R03940, EC 2.1.2.9). Catalysed by methionyl-tRNA formyltransferase: fmt (P3T75_12410).
* Tetrahydrofolate <=> 5,10-Methenyltetrahydrofolate. 5'-Phosphoribosylglycinamide + 5,10-Methenyltetrahydrofolate + H2O <=> 5'-Phosphoribosyl-N-formylglycinamide + Tetrahydrofolate (R04326, EC 2.1.2.2). Catalysed by phosphoribosylglycinamide formyltransferase 1: purN.
* Folate <=> Tetrahydrofolate. Tetrahydrofolate + 2 NADP+ <=> Folate + 2 NADPH + 2 H+ (R00940, EC 1.5.1.3). Catalysed by dihydrofolate reductase: P3T75_08280.
* Dihydrofolate <=> Folate. Dihydrofolate + NADP+ <=> Folate + NADPH + H+ (R02236, EC 1.5.1.3). Catalysed by dihydrofolate reductase: P3T75_08280.
* Adenosine <=> Adenine. Adenosine + Orthophosphate <=> Adenine + alpha-D-Ribose 1-phosphate (R01561, EC 2.4.2.1). Catalysed by purine-nucleoside phosphorylase: P3T75_01255; purine-nucleoside phosphorylase: deoD.
* AMP <=> Adenine. AMP + Diphosphate <=> Adenine + 5-Phospho-alpha-D-ribose 1-diphosphate (R00190, EC 2.4.2.7). Catalysed by adenine phosphoribosyltransferase: P3T75_06295.
* 3',5'-Cyclic AMP <=> AMP. 3',5'-Cyclic AMP + H2O <=> AMP (R00191, EC 3.1.4.53). Catalysed by 3',5'-cyclic-AMP phosphodiesterase: P3T75_11120.
* dATP <=> dADP. dATP + Pyruvate <=> dADP + Phosphoenolpyruvate (R01138, EC 2.7.1.40). Catalysed by pyruvate kinase: pyk.
* dADP <=> dAMP. ATP + dAMP <=> ADP + dADP (R01547, EC 2.7.4.3). Catalysed by adenylate kinase: P3T75_01470.
* Deoxyadenosine <=> Adenine. Deoxyadenosine + Orthophosphate <=> Adenine + 2-Deoxy-D-ribose 1-phosphate (R02557, EC 2.4.2.1). Catalysed by purine-nucleoside phosphorylase: P3T75_01255; purine-nucleoside phosphorylase: deoD.
* ATP <=> dATP. ATP + Formate <=> dATP + CO2 + H2O (R11634, EC 1.1.98.6). Catalysed by ribonucleoside-triphosphate reductase (formate): nrdD.
* L-Methionine <=> L-Methionine S-oxide. L-Methionine + Thioredoxin disulfide + H2O <=> L-Methionine S-oxide + Thioredoxin (R02025, EC 1.8.4.14). Catalysed by L-methionine (R)-S-oxide reductase: P3T75_04825.
* 1-(5'-Phosphoribosyl)-5-amino-4-imidazolecarboxamide <=> 5-Amino-4-imidazolecarboxyamide. 1-(5'-Phosphoribosyl)-5-amino-4-imidazolecarboxamide + Diphosphate <=> 5-Amino-4-imidazolecarboxyamide + 5-Phospho-alpha-D-ribose 1-diphosphate (R04378, EC 2.4.2.7). Catalysed by adenine phosphoribosyltransferase: P3T75_06295.
* Hypoxanthine <=> Adenine. Adenine + H2O <=> Hypoxanthine + Ammonia (R01244, EC 3.5.4.2). Catalysed by adenine deaminase: ade (P3T75_13100).
* Hypoxanthine <=> Deoxyinosine. Deoxyinosine + Orthophosphate <=> Hypoxanthine + 2-Deoxy-D-ribose 1-phosphate (R02748, EC 2.4.2.1). Catalysed by purine-nucleoside phosphorylase: P3T75_01255; purine-nucleoside phosphorylase: deoD.
* IMP <=> Hypoxanthine. IMP + Diphosphate <=> Hypoxanthine + 5-Phospho-alpha-D-ribose 1-diphosphate (R01132, EC 2.4.2.8). Catalysed by hypoxanthine phosphoribosyltransferase: hpt.
* IMP <=> GMP. IMP + Ammonia + NADP+ <=> GMP + NADPH + H+ (R01134, EC 1.7.1.7). Catalysed by GMP reductase: guaC (P3T75_05750).
* Dimethylallyl diphosphate <=> tRNA containing 6-isopentenyladenosine. Dimethylallyl diphosphate + tRNA adenine <=> Diphosphate + tRNA containing 6-isopentenyladenosine (R01122, EC 2.5.1.75). Catalysed by tRNA dimethylallyltransferase: miaA (P3T75_09840).
* 3-Methyl-2-oxobutanoic acid <=> L-Valine. L-Valine + Pyruvate <=> 3-Methyl-2-oxobutanoic acid + L-Alanine (R01215, EC 2.6.1.66). Catalysed by alanine-synthesizing transaminase: P3T75_05585.
* 2-Oxobutanoate <=> Propanoyl-CoA. 2-Oxobutanoate + CoA <=> Propanoyl-CoA + Formate (R06987, EC 2.3.1.54). Catalysed by formate C-acetyltransferase: pflB.
* D-Fructose <=> D-Fructose 6-phosphate. ATP + D-Fructose <=> ADP + D-Fructose 6-phosphate (R00760, EC 2.7.1.4). Catalysed by fructokinase: P3T75_11895.
* D-Fructose 1-phosphate <=> Glycerone phosphate. D-Fructose 1-phosphate <=> Glycerone phosphate + D-Glyceraldehyde (R02568, EC 4.1.2.13). Catalysed by fructose-bisphosphate aldolase, class II: P3T75_09775.
* D-Fructose 1-phosphate <=> D-Fructose 1,6-bisphosphate. ATP + D-Fructose 1-phosphate <=> ADP + D-Fructose 1,6-bisphosphate (R13203, EC 2.7.1.56). Catalysed by 1-phosphofructokinase: pfkB (P3T75_06470).
* D-Mannose <=> D-Mannose 6-phosphate. Protein N(pi)-phospho-L-histidine + D-Mannose <=> Protein histidine + D-Mannose 6-phosphate (R02630, EC 2.7.1.191). Catalysed by mannose PTS system EIIA component: P3T75_00100; mannose PTS system EIIAB component: P3T75_09215, P3T75_09220; mannose PTS system EIIC component: P3T75_02680, P3T75_07175, P3T75_09210; mannose PTS system EIID component: P3T75_02685, P3T75_09205.
* D-Fructose <=> D-Fructose 1-phosphate. Protein N(pi)-phospho-L-histidine + D-Fructose <=> Protein histidine + D-Fructose 1-phosphate (R03232, EC 2.7.1.202). Catalysed by fructose PTS system EIIA component: P3T75_10260; fructose PTS system EIIBC or EIIC component: P3T75_06465, P3T75_10265.
* alpha-D-Glucose <=> beta-D-Glucose (R01602, EC 5.1.3.3). Catalysed by aldose 1-epimerase: P3T75_04390.
* beta-D-Glucose <=> beta-D-Glucose 6-phosphate. ATP + beta-D-Glucose <=> ADP + beta-D-Glucose 6-phosphate (R01600, EC 2.7.1.2). Catalysed by glucokinase: P3T75_07955, P3T75_09155.
* alpha-D-Glucose <=> Dextrin. Dextrin + H2O <=> D-Glucose + Dextrin (R01791, EC 3.2.1.10). Catalysed by oligo-1,6-glucosidase: P3T75_02690.
* alpha-D-Glucose 6-phosphate <=> alpha-D-Glucose. Protein N(pi)-phospho-L-histidine + D-Glucose <=> Protein histidine + alpha-D-Glucose 6-phosphate (R02738, EC 2.7.1.199). Catalysed by sugar PTS system EIIA component: P3T75_13040, P3T75_13480; maltose/glucose PTS system EIICB component: malX (P3T75_02280), malX (P3T75_13030).
* CTP <=> CMP. CTP + H2O <=> CMP + Diphosphate (R00515, EC 3.6.1.-). Catalysed by nucleoside triphosphate pyrophosphatase: P3T75_01880.
* Cytidine <=> Uridine. Cytidine + H2O <=> Uridine + Ammonia (R01878, EC 3.5.4.5). Catalysed by cytidine deaminase: P3T75_01225.
* Cytidine <=> Cytosine. Cytidine + Orthophosphate <=> Cytosine + alpha-D-Ribose 1-phosphate (R02296, EC 2.4.2.2). Catalysed by pyrimidine-nucleoside phosphorylase: P3T75_01215.
* CMP <=> Cytidine. ATP + Cytidine <=> ADP + CMP (R00513, EC 2.7.1.48). Catalysed by uridine kinase: udk (P3T75_02065).
* CMP <=> Cytidine. UTP + Cytidine <=> UDP + CMP (R00516). Catalysed by uridine kinase: udk.
* CMP <=> Cytidine. GTP + Cytidine <=> GDP + CMP (R00517, EC 2.7.1.48). Catalysed by uridine kinase: udk.
* CMP <=> Cytidine. dATP + Cytidine <=> dADP + CMP (R01548). Catalysed by uridine kinase: udk.
* CMP <=> Cytidine. dGTP + Cytidine <=> dGDP + CMP (R02091). Catalysed by uridine kinase: udk.
* CMP <=> Cytidine. dCTP + Cytidine <=> dCDP + CMP (R02371). Catalysed by uridine kinase: udk.
* CMP <=> Cytidine. dUTP + Cytidine <=> dUDP + CMP (R02372). Catalysed by uridine kinase: udk.
* CDP <=> CMP. ATP + CMP <=> ADP + CDP (R00512, EC 2.7.4.25). Catalysed by CMP/dCMP kinase: cmk (P3T75_08125).
* dUDP <=> dUMP. ATP + dUMP <=> ADP + dUDP (R02098, EC 2.7.4.9). Catalysed by dTMP kinase: tmk.
* dUMP <=> dCMP. dCMP + H2O <=> dUMP + Ammonia (R01663, EC 3.5.4.12). Catalysed by dCMP deaminase: P3T75_07285.
* dUTP <=> UTP. UTP + Formate <=> dUTP + CO2 + H2O (R11635, EC 1.1.98.6). Catalysed by ribonucleoside-triphosphate reductase (formate): nrdD.
* CTP <=> dCTP. CTP + Formate <=> dCTP + CO2 + H2O (R11636, EC 1.1.98.6). Catalysed by ribonucleoside-triphosphate reductase (formate): nrdD.
* Glutaconyl-1-CoA <=> Crotonoyl-CoA. Glutaconyl-1-CoA <=> Crotonoyl-CoA + CO2 (R03028, EC 1.3.8.6, 7.2.4.5). Catalysed by carboxybiotin decarboxylase: P3T75_01645, P3T75_05625.
* L-Serine <=> Dehydroalanine. L-Serine <=> Dehydroalanine + H2O (R00590, EC 4.3.1.17). Catalysed by L-serine dehydratase: sdaAA, sdaAB.
* L-Serine <=> 5,10-Methylenetetrahydromethanopterin. L-Serine + 5,6,7,8-Tetrahydromethanopterin <=> 5,10-Methylenetetrahydromethanopterin + Glycine + H2O (R09099, EC 2.1.2.1). Catalysed by glycine hydroxymethyltransferase: P3T75_11080.
* Chitin <=> N-Acetyl-D-glucosamine. Chitin + H2O <=> N-Acetyl-D-glucosamine + Chitin (R01206, EC 3.2.1.14). Catalysed by chitinase: P3T75_11450.
* Chitin <=> Chitobiose. Chitin + H2O <=> Chitobiose + Chitin (R02334, EC 3.2.1.14). Catalysed by chitinase: P3T75_11450.
* Chitobiose <=> N-Acetyl-D-glucosamine. Chitobiose + H2O <=> 2 N-Acetyl-D-glucosamine (R00022, EC 3.2.1.52). Catalysed by beta-N-acetylhexosaminidase: P3T75_10370; hexosaminidase: P3T75_12775.
* Hydroxyproline <=> L-1-Pyrroline-3-hydroxy-5-carboxylate. Hydroxyproline + NAD+ <=> L-1-Pyrroline-3-hydroxy-5-carboxylate + NADH + H+ (R03291, EC 1.5.1.2). Catalysed by pyrroline-5-carboxylate reductase: proC.
* Hydroxyproline <=> L-1-Pyrroline-3-hydroxy-5-carboxylate. Hydroxyproline + NADP+ <=> L-1-Pyrroline-3-hydroxy-5-carboxylate + NADPH + H+ (R03293, EC 1.5.1.2). Catalysed by pyrroline-5-carboxylate reductase: proC.
* alpha-D-Ribose 1-phosphate <=> D-Ribose 5-phosphate (R01057, EC 5.4.2.2, 5.4.2.7). Catalysed by phosphoglucomutase: P3T75_08695; phosphopentomutase: deoB (P3T75_01250).
* UMP <=> UTP. UTP + H2O <=> UMP + Diphosphate (R00662, EC 3.6.1.-). Catalysed by nucleoside triphosphate pyrophosphatase: P3T75_01880.
* UMP <=> Uracil. UMP + Diphosphate <=> Uracil + 5-Phospho-alpha-D-ribose 1-diphosphate (R00966, EC 2.4.2.9). Catalysed by uracil phosphoribosyltransferase: upp (P3T75_11065); pyrimidine operon attenuation protein / uracil phosphoribosyltransferase: pyrR (P3T75_06775).
* UMP <=> Uridine. UTP + Uridine <=> UDP + UMP (R00967). Catalysed by uridine kinase: udk.
* UMP <=> Uridine. GTP + Uridine <=> GDP + UMP (R00968, EC 2.7.1.48). Catalysed by uridine kinase: udk.
* UMP <=> Uridine. ITP + Uridine <=> IDP + UMP (R00970). Catalysed by uridine kinase: udk.
* UMP <=> Uridine. dGTP + Uridine <=> dGDP + UMP (R01880). Catalysed by uridine kinase: udk.
* UMP <=> Uridine. dTTP + Uridine <=> dTDP + UMP (R02097). Catalysed by uridine kinase: udk.
* UMP <=> Uridine. dCTP + Uridine <=> dCDP + UMP (R02327). Catalysed by uridine kinase: udk.
* UMP <=> Uridine. dUTP + Uridine <=> dUDP + UMP (R02332). Catalysed by uridine kinase: udk.
* Thiamin diphosphate <=> Thiamin monophosphate. Thiamin diphosphate + H2O <=> Thiamin monophosphate + Orthophosphate (R00615, EC 3.6.1.-). Catalysed by ribosome biogenesis GTPase / thiamine phosphate phosphatase: rsgA.
* Thiamin diphosphate <=> Thiamin triphosphate. Thiamin diphosphate + ADP <=> Thiamin triphosphate + AMP (R11319, EC 2.7.4.3). Catalysed by adenylate kinase: P3T75_01470.
* Inositol 1-phosphate <=> myo-Inositol. Inositol 1-phosphate + H2O <=> myo-Inositol + Orthophosphate (R01185, EC 3.1.3.25). Catalysed by myo-inositol-1(or 4)-monophosphatase: P3T75_05835.
* meso-2,6-Diaminoheptanedioate <=> UDP-N-acetylmuramoyl-L-alanyl-gamma-D-glutamyl-meso-2,6-diaminopimelate. ATP + UDP-N-acetylmuramoyl-L-alanyl-D-glutamate + meso-2,6-Diaminoheptanedioate <=> ADP + Orthophosphate + UDP-N-acetylmuramoyl-L-alanyl-gamma-D-glutamyl-meso-2,6-diaminopimelate (R02788, EC 6.3.2.13). Catalysed by UDP-N-acetylmuramoyl-L-alanyl-D-glutamate--2,6-diaminopimelate ligase: P3T75_11975.
* UDP-N-acetylmuramoyl-L-alanyl-gamma-D-glutamyl-meso-2,6-diaminopimelate <=> UDP-N-acetylmuramoyl-L-alanyl-D-glutamyl-6-carboxy-L-lysyl-D-alanyl-D-alanine. ATP + UDP-N-acetylmuramoyl-L-alanyl-gamma-D-glutamyl-meso-2,6-diaminopimelate + D-Alanyl-D-alanine <=> ADP + Orthophosphate + UDP-N-acetylmuramoyl-L-alanyl-D-glutamyl-6-carboxy-L-lysyl-D-alanyl-D-alanine (R04617, EC 6.3.2.10). Catalysed by UDP-N-acetylmuramoyl-tripeptide--D-alanyl-D-alanine ligase: P3T75_02165.
* UDP-N-acetylmuramoyl-L-alanyl-D-glutamyl-6-carboxy-L-lysyl-D-alanyl-D-alanine <=> Undecaprenyl-diphospho-N-acetylmuramoyl-L-alanyl-D-glutamyl-meso-2,6-diaminopimeloyl-D-alanyl-D-alanine. UDP-N-acetylmuramoyl-L-alanyl-D-glutamyl-6-carboxy-L-lysyl-D-alanyl-D-alanine + di-trans,poly-cis-Undecaprenyl phosphate <=> UMP + Undecaprenyl-diphospho-N-acetylmuramoyl-L-alanyl-D-glutamyl-meso-2,6-diaminopimeloyl-D-alanyl-D-alanine (R05630, EC 2.7.8.13). Catalysed by phospho-N-acetylmuramoyl-pentapeptide-transferase: mraY (P3T75_09065).
* Undecaprenyl-diphospho-N-acetylmuramoyl-L-alanyl-D-glutamyl-meso-2,6-diaminopimeloyl-D-alanyl-D-alanine <=> Undecaprenyl-diphospho-N-acetylmuramoyl-(N-acetylglucosamine)-L-alanyl-D-glutamyl-meso-2,6-diaminopimeloyl-D-alanyl-D-alanine. Undecaprenyl-diphospho-N-acetylmuramoyl-L-alanyl-D-glutamyl-meso-2,6-diaminopimeloyl-D-alanyl-D-alanine + UDP-N-acetyl-alpha-D-glucosamine <=> Undecaprenyl-diphospho-N-acetylmuramoyl-(N-acetylglucosamine)-L-alanyl-D-glutamyl-meso-2,6-diaminopimeloyl-D-alanyl-D-alanine + UDP (R05032, EC 2.4.1.227). Catalysed by UDP-N-acetylglucosamine--N-acetylmuramyl-(pentapeptide) pyrophosphoryl-undecaprenol N-acetylglucosamine transferase: murG (P3T75_09055).
* Sucrose <=> D-Glucose + D-Fructose. Sucrose + H2O <=> D-Fructose + D-Glucose (R00801, EC 3.2.1.10, 3.2.1.20, 3.2.1.26). Catalysed by oligo-1,6-glucosidase: P3T75_02690; alpha-glucosidase: P3T75_02895; beta-fructofuranosidase: P3T75_13490.
* alpha,alpha'-Trehalose 6-phosphate <=> D-Glucose. H2O + alpha,alpha'-Trehalose 6-phosphate <=> D-Glucose + D-Glucose 6-phosphate (R00837, EC 3.2.1.122). Catalysed by maltose-6'-phosphate glucosidase: P3T75_11435.
* Cellobiose <=> D-Glucose. Cellobiose + H2O <=> 2 D-Glucose (R00306, EC 3.2.1.21). Catalysed by beta-glucosidase: P3T75_09745, bglX.
* Cellodextrin <=> Cellobiose. Cellodextrin + (n-2) H2O <=> (n-2) D-Glucose + Cellobiose (R02887, EC 3.2.1.21). Catalysed by beta-glucosidase: P3T75_09745, bglX.
* beta-D-Glucoside <=> D-Glucose. beta-D-Glucoside + H2O <=> D-Glucose + ROH (R03527, EC 3.2.1.21). Catalysed by beta-glucosidase: P3T75_09745, bglX.
* D-Glucuronolactone <=> D-Glucarate. D-Glucuronolactone + NAD+ + 2 H2O <=> D-Glucarate + NADH + H+ (R02957, EC 1.2.1.3). Catalysed by aldehyde dehydrogenase (NAD+): P3T75_01045.
* Indole-3-acetaldehyde <=> Indole-3-acetate. Indole-3-acetaldehyde + NAD+ + H2O <=> Indole-3-acetate + NADH + H+ (R02678, EC 1.2.1.3). Catalysed by aldehyde dehydrogenase (NAD+): P3T75_01045.
* (Indol-3-yl)acetamide <=> Indole-3-acetate. (Indol-3-yl)acetamide + H2O <=> Indole-3-acetate + Ammonia (R03096, EC 3.5.1.4). Catalysed by amidase: P3T75_03860.
* Nicotinate D-ribonucleotide <=> Nicotinate. Nicotinate D-ribonucleotide + Diphosphate + ADP + Orthophosphate <=> Nicotinate + 5-Phospho-alpha-D-ribose 1-diphosphate + ATP + H2O + H+ (R01724, EC 6.3.4.21). Catalysed by nicotinate phosphoribosyltransferase: P3T75_03350.
* Nicotinate D-ribonucleoside <=> Nicotinate. Nicotinate D-ribonucleoside + Orthophosphate <=> Nicotinate + alpha-D-Ribose 1-phosphate + H+ (R02295, EC 2.4.2.1). Catalysed by purine-nucleoside phosphorylase: P3T75_01255; purine-nucleoside phosphorylase: deoD.
* NAD+ <=> NADP+. ATP + NAD+ <=> ADP + NADP+ (R00104, EC 2.7.1.23). Catalysed by NAD+ kinase: P3T75_03000.
* NAD+ <=> Nicotinamide. NAD+ + Histone N6-acetyl-L-lysine + H2O <=> Nicotinamide + Histone-L-lysine + O-Acetyl-ADP-ribose + H+ (R10633, EC 2.3.1.286). Catalysed by NAD-dependent protein deacetylase/lipoamidase: P3T75_01960.
* NAD+ <=> Nicotinamide. NAD+ + Protein N6-acetyl-L-lysine + H2O <=> Nicotinamide + Protein lysine + O-Acetyl-ADP-ribose + H+ (R10634, EC 2.3.1.286). Catalysed by NAD-dependent protein deacetylase/lipoamidase: P3T75_01960.
* dGDP <=> dGTP. dGTP + Pyruvate <=> dGDP + Phosphoenolpyruvate (R01858, EC 2.7.1.40). Catalysed by pyruvate kinase: pyk.
* dGDP <=> dGMP. ATP + dGMP <=> ADP + dGDP (R02090, EC 2.7.4.8). Catalysed by guanylate kinase: gmk.
* dCDP <=> dCMP. ATP + dCMP <=> ADP + dCDP (R01665, EC 2.7.4.25). Catalysed by CMP/dCMP kinase: cmk.
* L-Alanine <=> Pyruvate. L-Alanine + NAD+ + H2O <=> Pyruvate + Ammonia + NADH + H+ (R00396, EC 1.4.1.1). Catalysed by alanine dehydrogenase: ald (P3T75_03705).
* L-Alanine <=> D-Alanine (R00401, EC 5.1.1.1). Catalysed by alanine racemase: alr (P3T75_02180).
* 2,3-Dihydroxytoluene <=> 2-Hydroxy-6-keto-2,4-heptadienoate. 2,3-Dihydroxytoluene + Oxygen <=> 2-Hydroxy-6-keto-2,4-heptadienoate (R04089, EC 1.13.11.2). Catalysed by catechol 2,3-dioxygenase: P3T75_11195.
* L-Citrulline <=> L-Arginine. L-Arginine + H2O <=> L-Citrulline + Ammonia (R00552, EC 3.5.3.6). Catalysed by arginine deiminase: arcA (P3T75_07890).
* 4-Guanidinobutanamide <=> 4-Guanidinobutanoate. 4-Guanidinobutanamide + H2O <=> 4-Guanidinobutanoate + Ammonia (R03180, EC 3.5.1.4). Catalysed by amidase: P3T75_03860.
* Indole <=> L-Tryptophan. L-Serine + Indole <=> L-Tryptophan + H2O (R00674, EC 4.2.1.20). Catalysed by tryptophan synthase alpha chain: trpA; tryptophan synthase beta chain: trpB.
* Pyridoxamine phosphate <=> Pyridoxamine. ATP + Pyridoxamine <=> ADP + Pyridoxamine phosphate (R02493, EC 2.7.1.35). Catalysed by pyridoxine kinase: thiD, P3T75_06995.
* D-Gluconic acid <=> 6-Phospho-D-gluconate. ATP + D-Gluconic acid <=> ADP + 6-Phospho-D-gluconate (R01737, EC 2.7.1.12). Catalysed by gluconokinase: P3T75_09545.
* O-Phospho-L-serine <=> L-Cysteine. O-Phospho-L-serine + Hydrogen sulfide <=> L-Cysteine + Orthophosphate (R07274, EC 2.5.1.47). Catalysed by cysteine synthase: P3T75_02465, cysK.
* Thymine <=> Thymidine. Thymidine + Orthophosphate <=> Thymine + 2-Deoxy-D-ribose 1-phosphate (R01570, EC 2.4.2.2). Catalysed by pyrimidine-nucleoside phosphorylase: P3T75_01215.
* Thymidine <=> dTMP. ATP + Thymidine <=> ADP + dTMP (R01567, EC 2.7.1.21). Catalysed by thymidine kinase: P3T75_11100.
* dTTP <=> dTMP. dTTP + H2O <=> dTMP + Diphosphate (R11323, EC 3.6.1.-). Catalysed by nucleoside triphosphate pyrophosphatase: P3T75_01880.
* Biotin <=> Biotinyl-5'-AMP. ATP + Biotin <=> Diphosphate + Biotinyl-5'-AMP (R01074, EC 6.3.4.15). Catalysed by BirA family transcriptional regulator, biotin operon repressor / biotin---[acetyl-CoA-carboxylase] ligase: P3T75_00495.
* Biotinyl-5'-AMP <=> Holo-[carboxylase]. Biotinyl-5'-AMP + Apo-[carboxylase] <=> AMP + Holo-[carboxylase] (R05145, EC 6.3.4.15). Catalysed by BirA family transcriptional regulator, biotin operon repressor / biotin---[acetyl-CoA-carboxylase] ligase: P3T75_00495.
* HCO3- <=> CO2. HCO3- + H+ <=> CO2 + H2O (R10092, EC 4.2.1.1). Catalysed by carbonic anhydrase: P3T75_06830.
* Starch <=> Dextrin. Starch <=> Dextrin + Maltose (R02112, EC 3.2.1.133). Catalysed by cyclomaltodextrinase / maltogenic alpha-amylase / neopullulanase: P3T75_02885.
* Cyclomaltodextrin <=> Maltodextrin. Cyclomaltodextrin + H2O <=> Maltodextrin (R03122, EC 3.2.1.54). Catalysed by cyclomaltodextrinase / maltogenic alpha-amylase / neopullulanase: P3T75_02885.
* Maltodextrin <=> Maltose. Maltodextrin + H2O <=> Maltose (R11262, EC 3.2.1.133). Catalysed by cyclomaltodextrinase / maltogenic alpha-amylase / neopullulanase: P3T75_02885.
* Maltose <=> D-Glucose. Maltose + H2O <=> 2 D-Glucose (R00028, EC 3.2.1.20). Catalysed by alpha-glucosidase: P3T75_02895.
* Maltose <=> D-Glucose. Maltose + Orthophosphate <=> D-Glucose + beta-D-Glucose 1-phosphate (R01555, EC 2.4.1.8). Catalysed by maltose phosphorylase: P3T75_11170, P3T75_11715.
* Tetrahydrobiopterin <=> 7,8-Dihydrobiopterin. Tetrahydrobiopterin + NADP+ <=> 7,8-Dihydrobiopterin + NADPH + H+ (R11765, EC 1.5.1.3). Catalysed by dihydrofolate reductase: P3T75_08280.
* Naringenin 7-O-beta-D-glucoside <=> Naringin. Naringin + H2O <=> Naringenin 7-O-beta-D-glucoside + beta-L-Rhamnose (R13064, EC 3.2.1.40). Catalysed by alpha-L-rhamnosidase: P3T75_05235.
* Naringenin <=> Naringenin 7-O-beta-D-glucoside. Naringenin 7-O-beta-D-glucoside + H2O <=> Naringenin + beta-D-Glucose (R13081, EC 3.2.1.21). Catalysed by beta-glucosidase: P3T75_09745, bglX.
* N-Acetylneuraminate <=> N-Acetyl-D-mannosamine. N-Acetylneuraminate <=> N-Acetyl-D-mannosamine + Pyruvate (R01811, EC 4.1.3.3). Catalysed by N-acetylneuraminate lyase: P3T75_00980.
* (S)-4-Hydroxymandelonitrile <=> Dhurrin. Dhurrin + H2O <=> (S)-4-Hydroxymandelonitrile + beta-D-Glucose (R10035, EC 3.2.1.21). Catalysed by beta-glucosidase: P3T75_09745, bglX.
* Reduced FMN <=> FMN. Reduced FMN + NADP+ <=> FMN + NADPH + H+ (R05706, EC 1.5.1.39). Catalysed by FMN reductase [NAD(P)H]: P3T75_01310.
* Molybdoenzyme molybdenum cofactor <=> Guanylyl molybdenum cofactor. Molybdoenzyme molybdenum cofactor + GTP <=> Guanylyl molybdenum cofactor + Diphosphate (R11581, EC 2.7.7.77). Catalysed by molybdenum cofactor guanylyltransferase: P3T75_03655.
* Propanoate <=> Propanoyl phosphate. ATP + Propanoate <=> ADP + Propanoyl phosphate (R01353, EC 2.7.2.1). Catalysed by acetate kinase: P3T75_11795.
* D-Galactosamine 6-phosphate <=> D-Tagatose 6-phosphate. D-Galactosamine 6-phosphate + H2O <=> D-Tagatose 6-phosphate + Ammonia (R08365, EC 3.5.99.-). Catalysed by D-galactosamine 6-phosphate deaminase/isomerase: P3T75_03110.
* D-Tagatose 6-phosphate <=> D-Tagatose 1,6-bisphosphate. D-Tagatose 6-phosphate + ATP <=> D-Tagatose 1,6-bisphosphate + ADP (R03236, EC 2.7.1.11, 2.7.1.144). Catalysed by 6-phosphofructokinase 1: pfkA; tagatose 6-phosphate kinase: lacC (P3T75_04630), P3T75_07795, P3T75_13420.
* D-Tagatose 1,6-bisphosphate <=> D-Glyceraldehyde 3-phosphate. D-Tagatose 1,6-bisphosphate <=> Glycerone phosphate + D-Glyceraldehyde 3-phosphate (R01069, EC 4.1.2.40). Catalysed by tagatose 1,6-diphosphate aldolase: lacD (P3T75_04635), lacD (P3T75_07790), lacD (P3T75_10255).
* D-Tagatose 6-phosphate <=> D-Tagatose 1,6-bisphosphate. CTP + D-Tagatose 6-phosphate <=> CDP + D-Tagatose 1,6-bisphosphate (R03237, EC 2.7.1.11). Catalysed by 6-phosphofructokinase 1: pfkA.
* D-Tagatose 6-phosphate <=> D-Tagatose 1,6-bisphosphate. UTP + D-Tagatose 6-phosphate <=> UDP + D-Tagatose 1,6-bisphosphate (R03238, EC 2.7.1.11). Catalysed by 6-phosphofructokinase 1: pfkA.
* D-Tagatose 6-phosphate <=> D-Tagatose 1,6-bisphosphate. ITP + D-Tagatose 6-phosphate <=> IDP + D-Tagatose 1,6-bisphosphate (R03239, EC 2.7.1.11). Catalysed by 6-phosphofructokinase 1: pfkA.
* myo-Inositol 4-phosphate <=> myo-Inositol. myo-Inositol 4-phosphate + H2O <=> myo-Inositol + Orthophosphate (R01186, EC 3.1.3.25). Catalysed by myo-inositol-1(or 4)-monophosphatase: P3T75_05835.
* Glycerone <=> Glycerone phosphate. Phosphoenolpyruvate + Glycerone <=> Pyruvate + Glycerone phosphate (R01012, EC 2.7.1.121). Catalysed by phosphoenolpyruvate---glycerone phosphotransferase subunit DhaK: dhaK (P3T75_02395); phosphoenolpyruvate---glycerone phosphotransferase subunit DhaL: dhaL (P3T75_02400); phosphoenolpyruvate---glycerone phosphotransferase subunit DhaM: dhaM (P3T75_02390).
* Glycerone <=> Glycerol. Glycerol + NAD+ <=> Glycerone + NADH + H+ (R01034, EC 1.1.1.6). Catalysed by glycerol dehydrogenase: P3T75_02385, P3T75_06330.
* Agmatine <=> N-Carbamoylputrescine. Agmatine + H2O <=> N-Carbamoylputrescine + Ammonia (R01416, EC 3.5.3.12). Catalysed by agmatine deiminase: aguA (P3T75_09455), aguA (P3T75_09465).
* 4-Aminobutyraldehyde <=> 4-Aminobutanoate. 4-Aminobutyraldehyde + NADP+ + H2O <=> 4-Aminobutanoate + NADPH + H+ (R01986, EC 1.2.1.3). Catalysed by aldehyde dehydrogenase (NAD+): P3T75_01045.
* 4-Aminobutyraldehyde <=> 4-Aminobutanoate. 4-Aminobutyraldehyde + NAD+ + H2O <=> 4-Aminobutanoate + NADH + H+ (R02549, EC 1.2.1.3). Catalysed by aldehyde dehydrogenase (NAD+): P3T75_01045.
* 3,4-Dihydroxymandelaldehyde <=> 3,4-Dihydroxyphenylethyleneglycol. 3,4-Dihydroxyphenylethyleneglycol + NAD+ <=> 3,4-Dihydroxymandelaldehyde + NADH + H+ (R04880, EC 1.1.1.1). Catalysed by alcohol dehydrogenase: P3T75_00265; acetaldehyde dehydrogenase / alcohol dehydrogenase: adhE.
* N-Methylhydantoin <=> N-Carbamoylsarcosine. ATP + N-Methylhydantoin + 2 H2O <=> ADP + Orthophosphate + N-Carbamoylsarcosine (R03187, EC 3.5.2.14). Catalysed by N-methylhydantoinase A: P3T75_07305.
* 3'-Phosphoadenylyl sulfate <=> Adenylyl sulfate. 3'-Phosphoadenylyl sulfate + H2O <=> Adenylyl sulfate + Orthophosphate (R00508, EC 3.1.3.7). Catalysed by bifunctional oligoribonuclease and PAP phosphatase NrnA: P3T75_10225.
* Galactitol <=> Galactitol 1-phosphate. Galactitol + Protein N(pi)-phospho-L-histidine <=> Galactitol 1-phosphate + Protein histidine (R05570, EC 2.7.1.200). Catalysed by galactitol PTS system EIIA component: P3T75_12625, P3T75_13410; galactitol PTS system EIIB component: P3T75_12620, P3T75_13405; galactitol PTS system EIIC component: P3T75_12615, P3T75_13400.
* Lactose <=> alpha-D-Glucose + D-Galactose. Lactose + H2O <=> alpha-D-Glucose + D-Galactose (R01678, EC 3.2.1.23). Catalysed by beta-galactosidase: P3T75_03240.
* Lactose <=> Lactose 6'-phosphate. Protein N(pi)-phospho-L-histidine + Lactose <=> Protein histidine + Lactose 6'-phosphate (R04393, EC 2.7.1.207). Catalysed by lactose PTS system EIIA component: P3T75_03230, P3T75_04640; lactose PTS system EIICB component: P3T75_03235, P3T75_04645.
* Lactose 6'-phosphate <=> D-Galactose 6-phosphate. Lactose 6'-phosphate + H2O <=> beta-D-Glucose + D-Galactose 6-phosphate (R03256, EC 3.2.1.85). Catalysed by 6-phospho-beta-galactosidase: lacG (P3T75_03225), lacG (P3T75_04650).

The pathway described above: Metabolic pathways - Enterococcus montenegrensis
KEGG pathway ems01100
